A KEGG organism pathway
Organism: Campylobacter jejuni subsp. jejuni 00-2538 (Prokaryotes > Bacteria > Campylobacterota > Campylobacter)
Derived from the reference map by orthology, which does not show that the pathway is active here.

Reaction sequence 1:
(1) 3-Phospho-D-glycerate => 3-Phosphonooxypyruvate. 3-Phospho-D-glycerate + NAD+ <=> 3-Phosphonooxypyruvate + NADH + H+ (R01513, EC 1.1.1.95). Catalysed by D-3-phosphoglycerate dehydrogenase / 2-oxoglutarate reductase: N565_00903.
(2) 3-Phosphonooxypyruvate => O-Phospho-L-serine. O-Phospho-L-serine + 2-Oxoglutarate <=> 3-Phosphonooxypyruvate + L-Glutamate (R04173, EC 2.6.1.52). Catalysed by phosphoserine aminotransferase: N565_00361.
(3) O-Phospho-L-serine => L-Serine. O-Phospho-L-serine + H2O <=> L-Serine + Orthophosphate (R00582, EC 3.1.3.3). Catalysed by phosphoserine phosphatase: N565_00262.

Reaction sequence 2 (genes listed for only part of it):
(1) Formaldehyde => Glycerone. Reaction R01440. No gene is listed for this step.
(2) Glycerone => Glycerone phosphate. Reaction R01011. No gene is listed for this step.
(3) Glycerone phosphate <=> D-Fructose 1,6-bisphosphate. D-Fructose 1,6-bisphosphate <=> Glycerone phosphate + D-Glyceraldehyde 3-phosphate (R01068, EC 4.1.2.13). Catalysed by fructose-bisphosphate aldolase, class II: N565_00631.
(4) D-Fructose 1,6-bisphosphate => D-Fructose 6-phosphate. D-Fructose 1,6-bisphosphate + H2O <=> D-Fructose 6-phosphate + Orthophosphate (R00762, EC 3.1.3.11). Catalysed by fructose-1,6-bisphosphatase I: N565_00860.

Further reactions:
  Glycine => L-Serine. 5,10-Methylenetetrahydrofolate + Glycine + H2O <=> Tetrahydrofolate + L-Serine (R00945, EC 2.1.2.1). Catalysed by glycine hydroxymethyltransferase: glyA (N565_00434).
  2-Phospho-D-glycerate <=> Phosphoenolpyruvate. 2-Phospho-D-glycerate <=> Phosphoenolpyruvate + H2O (R00658, EC 4.2.1.11). Catalysed by enolase 1/2/3: eno (N565_01700).
  Oxaloacetate => (S)-Malate. (S)-Malate + NAD+ <=> Oxaloacetate + NADH + H+ (R00342, EC 1.1.1.37). Catalysed by malate dehydrogenase: N565_00566.
  Acetate <=> Acetyl phosphate. ATP + Acetate <=> ADP + Acetyl phosphate (R00315, EC 2.7.2.1). Catalysed by acetate kinase: N565_00717.
  Acetyl phosphate <=> Acetyl-CoA. Acetyl-CoA + Orthophosphate <=> CoA + Acetyl phosphate (R00230, EC 2.3.1.8). Catalysed by phosphate acetyltransferase: N565_00716.
  Acetate <=> Acetyl-CoA. ATP + Acetate + CoA <=> AMP + Diphosphate + Acetyl-CoA (R00235, EC 6.2.1.1). Catalysed by acetyl-CoA synthetase: N565_01564.
  (2R)-3-Sulfolactate => 3-Sulfopyruvate. (2R)-3-Sulfolactate + NAD+ <=> 3-Sulfopyruvate + NADH + H+ (R07136, EC 1.1.1.37). Catalysed by malate dehydrogenase: N565_00566.
  L-Serine => 5,10-Methylenetetrahydromethanopterin. L-Serine + 5,6,7,8-Tetrahydromethanopterin <=> 5,10-Methylenetetrahydromethanopterin + Glycine + H2O (R09099, EC 2.1.2.1). Catalysed by glycine hydroxymethyltransferase: glyA.
  2-Phospho-D-glycerate <=> 3-Phospho-D-glycerate (R01518, EC 5.4.2.12). Catalysed by 2,3-bisphosphoglycerate-independent phosphoglycerate mutase: N565_00466.
  Formate => CO2. Formate + NAD+ <=> H+ + CO2 + NADH (R00519, EC 1.17.1.9). Catalysed by formate dehydrogenase major subunit: N565_01541, N565_01542; formate dehydrogenase iron-sulfur subunit: N565_01540; formate dehydrogenase subunit gamma: N565_01539.
  Trimethylamine N-oxide => Trimethylamine. Trimethylamine + 2 Ferricytochrome c + H2O <=> Trimethylamine N-oxide + 2 Ferrocytochrome c + 2 H+ (R02560, EC 1.7.2.3). Catalysed by trimethylamine-N-oxide reductase (cytochrome c): N565_00245.

This pathway is Methane metabolism - Campylobacter jejuni subsp. jejuni 00-2538.
KEGG pathway cjeu00680
Class: Metabolism > Energy metabolism

Methane is metabolized principally by methanotrophs and methanogens in the global carbon cycle. Methanotrophs consume methane as the only source of carbon, while methanogens produce methane as a metabolic byproduct. Methylotrophs, which are microorganisms that can obtain energy for growth by oxidizing one-carbon compounds, such as methanol and methane, are situated between methanotrophs and methanogens. Methanogens can obtain energy for growth by converting a limited number of substrates to methane under anaerobic conditions. Three types of methanogenic pathways are known: CO2 to methane, methanol to methane, and acetate to methane. Methanogens use 2-mercaptoethanesulfonate (CoM; coenzyme M) as the terminal methyl carrier in methanogenesis and have four enzymes for CoM biosynthesis. Coenzyme B-Coenzyme M heterodisulfide reductase (Hdr), requiring for the final reaction steps of methanogenic pathway, is divided into two types: cytoplasmic HdrABC in most methanogens and membrane-bound HdrED in Methanosarcina species. In methanotrophs and methyltrophs methane is oxidized to form formaldehyde, which is at the diverging point for further oxidation to CO2 for energy source and assimilation for biosynthesis. There are three pathways that convert formaldehyde to C2 or C3 compounds: serine pathway, ribulose monophosphate pathway, and xylulose monophosphate pathway. The first two pathways are found in prokaryotes and the third is found in yeast. As a special case of methylotrophs, various amines can be used as carbon sources in trimethylamine metabolism.

Modules complete in this genome:
  Serine biosynthesis, glycerate-3P => serine (M00020)
